1196191.3 (emmamglass/PATHGENN): Streptomycin biosynthesis
Organism: Listeria monocytogenes serotype 1/2a str. 10-1321
7 reactions and 20 genes.
The model file names no subsystems; reactions are grouped by the subsystem or pathway that their identifiers have in BiGG, VMH, KEGG or MetaCyc, so a group may be only a fragment of its pathway.
Gene identifiers with a prefix, such as lmo:lmo1081, appear to be sequence matches in KEGG and can belong to other species.

- Glucose-1-phosphate + TTP ⇌ dTDPglucose + PPi in the cytosol. Dttp:Alpha-D-Glucose-1-Phosphate Thymidylyltransferase (EC 2.7.7.24), encoded by lmo:lmo1081.
- dTDPglucose → dTDP-4-oxo-6-deoxy-D-glucose + H2O in the cytosol. Dtdp-Glucose 4,6-Dehydratase (EC 4.2.1.46), encoded by lmn:LM5578_1166.
- dTDP-4-oxo-6-deoxy-D-glucose ⇌ dTDP-4-oxo-L-rhamnose in the cytosol. dTDP-4-dehydro-6-deoxy-D-glucose 3,5-epimerase (EC 5.1.3.13), encoded by lmo:lmo1082.
- NADPH + H+ + dTDP-4-oxo-L-rhamnose ⇌ dTDP-rhamnose + NADP in the cytosol. Dtdp-4-Dehydrorhamnose Reductase (EC 1.1.1.133), encoded by lmn:LM5578_1167.
- D-Glucose + ATP ⇌ ADP + H+ + D-glucose-6-phosphate in the cytosol. Hexokinase (EC 2.7.1.1, 2.7.1.2), encoded by cbe:Cbei_4565 or aqt:FN924_15425 or bgl:bglu_1g08040 or lmo:lmo1339 or rdp:RD2015_3675 or lmot:LMOSLCC2540_0038 or bce:BC0441 or myl:C3E77_01360 or fmo:C4N19_01680 or gym:GYMC10_4090 or miu:ABE85_02535 or masw:AM586_23275 or lch:Lcho_3330.
- Inositol 3-phosphate + H2O → Phosphate + L-Inositol in the cytosol. Myo-Inositol-1(Or 4)-Monophosphatase (EC 3.1.3.25), encoded by lmn:LM5578_1149 or eat:EAT1b_2794.
- L-Inositol + NAD ⇌ 2-Inosose + NADH + H+ in the cytosol. myo-Inositol:NAD+ 2-oxidoreductase (EC 1.1.1.18), encoded by rbz:B9057_15570.